One subsystem of eciCG875 (xueliang20/MPECMM), a genome-scale metabolic model of Corynebacterium glutamicum ATCC 13032: 16 reactions and 7 genes.
The model file names no subsystems; reactions are grouped by the subsystem or pathway that their identifiers have in BiGG, VMH, KEGG or MetaCyc, so a group may be only a fragment of its pathway.

- Isocitrate → Succinate + Glyoxylate in the cytosol. Isocitrate lyase (EC 4.1.3.1), encoded by cg2560. Closed in the default model.
- Acetyl-CoA + Glyoxylate + H2O → H+ + Coenzyme A + L-Malate in the cytosol. malate synthase (EC 2.3.3.9), encoded by cg2559. Closed in the default model.
- L-Malate + Nicotinamide adenine dinucleotide phosphate → Pyruvate + CO2 + Nicotinamide adenine dinucleotide phosphate - reduced in the cytosol. malic enzyme (NADP) (EC 1.1.1.40), encoded by cg3335. Closed in the default model.
- L-Malate + Nicotinamide adenine dinucleotide → Pyruvate + Nicotinamide adenine dinucleotide - reduced + CO2 in the cytosol. malic enzyme (NAD) (EC 1.1.1.38), encoded by cg0287 or cg3335. Closed in the default model.
- L-Malate [cytosol] + Nicotinamide adenine dinucleotide phosphate [cytosol] + 4.3939e-05 prot_Q8NLD5 → Pyruvate [cytosol] + CO2 [cytosol] + Nicotinamide adenine dinucleotide phosphate - reduced [cytosol]. Malic enzyme (NADP) (EC 1.1.1.40), no gene assigned.
- L-Malate [cytosol] + Nicotinamide adenine dinucleotide [cytosol] + 4.3939e-05 prot_Q8NLD5 → Pyruvate [cytosol] + Nicotinamide adenine dinucleotide - reduced [cytosol] + CO2 [cytosol]. Malic enzyme (NAD) (EC 1.1.1.38, 1.1.1.39), no gene assigned.
- L-Malate [cytosol] + Nicotinamide adenine dinucleotide [cytosol] + 4.3939e-05 prot_Q8NTR8 → Pyruvate [cytosol] + Nicotinamide adenine dinucleotide - reduced [cytosol] + CO2 [cytosol]. Malic enzyme (NAD) (EC 1.1.1.38, 1.1.1.39), no gene assigned.
- Acetyl-CoA [cytosol] + Glyoxylate [cytosol] + H2O [cytosol] + 9.40918e-05 prot_P42450 → H+ [cytosol] + Coenzyme A [cytosol] + L-Malate [cytosol]. Malate synthase (EC 2.3.3.9), no gene assigned.
- H2O + Diphosphate → H+ + 2 Phosphate in the cytosol. inorganic diphosphatase (EC 3.6.1.1), encoded by cg2988.
- H2O + Inorganic triphosphate → H+ + Phosphate + Diphosphate in the cytosol. inorganic triphosphatase (EC 3.6.1.1), encoded by cg2988.
- Isocitrate [cytosol] + 0.00462193 prot_Q8NU50 → Succinate [cytosol] + Glyoxylate [cytosol]. Isocitrate lyase (EC 4.1.3.1), no gene assigned.
- Isocitrate [cytosol] + 1.04128e-05 prot_P42449 → Succinate [cytosol] + Glyoxylate [cytosol]. Isocitrate lyase (EC 4.1.3.1), no gene assigned.
- ATP + Oxaloacetate → ADP + CO2 + Phosphoenolpyruvate in the cytosol. phosphoenolpyruvate carboxykinase (EC 4.1.1.32), encoded by cg3170. Closed in the default model.
- H2O + CO2 + Phosphoenolpyruvate → H+ + Phosphate + Oxaloacetate in the cytosol. phosphoenolpyruvate carboxylase (EC 4.1.1.31), encoded by cg1787. Closed in the default model.
- ATP [cytosol] + Oxaloacetate [cytosol] + 3.12264e-05 prot_Q9AEM1 → ADP [cytosol] + CO2 [cytosol] + Phosphoenolpyruvate [cytosol]. Phosphoenolpyruvate carboxykinase (EC 4.1.1.49), no gene assigned.
- H2O [cytosol] + CO2 [cytosol] + Phosphoenolpyruvate [cytosol] + 0.00505051 prot_P12880 → H+ [cytosol] + Phosphate [cytosol] + Oxaloacetate [cytosol]. Phosphoenolpyruvate carboxylase (EC 4.1.1.31), no gene assigned.

Genes: cg2560, cg2559, cg3335, cg3170, cg2988, cg1787, cg0287

Subsystem: Anaplerotic Reactions